AUG15_reduced_model_CF_ZeLa_P4_Bio144 (LewisLabUCSD/iCHO3K): KERATAN SULFATE METABOLISM
Organism: an organism or community that the file does not name
75 reactions and 12 genes.

- h2o + keratan sulfate i => l-fucose + keratan sulfate i, degradation product 1 in the lysosome. alpha-fucosidase, lysosomal, encoded by Fuca1.
- h2o + keratan sulfate i, degradation product 1 => protein-linked asparagine residue (n-glycosylation site) + keratan sulfate i, degradation product 2 in the lysosome. glycosylasparaginase, lysosomal, encoded by Aga.
- h2o + keratan sulfate i, degradation product 2 => n-acetyl-d-glucosamine + keratan sulfate i, degradation product 3 in the lysosome. endo-beta-N-acetylglucosaminidase, lysosomal, no gene assigned.
- h2o + keratan sulfate i, degradation product 3 => n-acetylneuraminate + keratan sulfate i, degradation product 4 in the lysosome. sialidase, lysosomal, encoded by Ctsa and Glb1 and Galns and Neu1.
- h2o + keratan sulfate i, degradation product 4 => H+ + sulfate + keratan sulfate i, degradation product 5 in the lysosome. galactose-6-sulfate sulfatase, lysosomal, encoded by Ctsa and Glb1 and Galns and Neu1.
- 2 h2o + keratan sulfate i, degradation product 5 => 2 d-galactose + keratan sulfate i, degradation product 6 in the lysosome. beta-galactosidase, lysosomal, encoded by (Ctsa and Glb1 and Galns and Neu1) or (Ctsa and Glb1).
- 3 h2o + keratan sulfate i, degradation product 6 => 2 n-acetyl-d-glucosamine + H+ + sulfate + keratan sulfate i, degradation product 8 in the lysosome. Beta-N-Acetylhexosaminidase A, Lysosomal, encoded by Hexa or (Hexa and LOC100756663 and LOC100756951 and LOC100766960).
- h2o + keratan sulfate i, degradation product 8 => d-galactose + keratan sulfate i, degradation product 9 in the lysosome. beta-galactosidase, lysosomal, encoded by (Ctsa and Glb1 and Galns and Neu1) or (Ctsa and Glb1).
- 2 h2o + keratan sulfate i, degradation product 9 => n-acetyl-d-glucosamine + H+ + keratan sulfate i, degradation product 11 + sulfate in the lysosome. Beta-N-Acetylhexosaminidase A, Lysosomal, encoded by Hexa or (Hexa and LOC100756663 and LOC100756951 and LOC100766960).
- h2o + keratan sulfate i, degradation product 11 => d-galactose + keratan sulfate i, degradation product 12 in the lysosome. beta-galactosidase, lysosomal, encoded by (Ctsa and Glb1 and Galns and Neu1) or (Ctsa and Glb1).
- 2 h2o + keratan sulfate i, degradation product 12 => n-acetyl-d-glucosamine + H+ + sulfate + keratan sulfate i, degradation product 14 in the lysosome. Beta-N-Acetylhexosaminidase A, Lysosomal, encoded by Hexa or (Hexa and LOC100756663 and LOC100756951 and LOC100766960).
- h2o + keratan sulfate i, degradation product 14 => d-galactose + keratan sulfate i, degradation product 15 in the lysosome. beta-galactosidase, lysosomal, encoded by (Ctsa and Glb1 and Galns and Neu1) or (Ctsa and Glb1).
- 2 h2o + keratan sulfate i, degradation product 15 => n-acetyl-d-glucosamine + H+ + sulfate + keratan sulfate i, degradation product 17 in the lysosome. Beta-N-Acetylhexosaminidase A, Lysosomal, encoded by Hexa or (Hexa and LOC100756663 and LOC100756951 and LOC100766960).
- h2o + keratan sulfate i, degradation product 17 => d-galactose + keratan sulfate i, degradation product 18 in the lysosome. beta-galactosidase, lysosomal, encoded by (Ctsa and Glb1 and Galns and Neu1) or (Ctsa and Glb1).
- 2 h2o + keratan sulfate i, degradation product 18 => n-acetyl-d-glucosamine + H+ + sulfate + keratan sulfate i, degradation product 20 in the lysosome. Beta-N-Acetylhexosaminidase A, Lysosomal, encoded by Hexa or (Hexa and LOC100756663 and LOC100756951 and LOC100766960).
- h2o + keratan sulfate i, degradation product 20 => d-galactose + keratan sulfate i, degradation product 21 in the lysosome. beta-galactosidase, lysosomal, encoded by (Ctsa and Glb1 and Galns and Neu1) or (Ctsa and Glb1).
- 2 h2o + keratan sulfate i, degradation product 21 => n-acetyl-d-glucosamine + H+ + sulfate + keratan sulfate i, degradation product 23 in the lysosome. Beta-N-Acetylhexosaminidase A, Lysosomal, encoded by Hexa or (Hexa and LOC100756663 and LOC100756951 and LOC100766960).
- h2o + keratan sulfate i, degradation product 23 => d-galactose + keratan sulfate i, degradation product 24 in the lysosome. beta-galactosidase, lysosomal, encoded by (Ctsa and Glb1 and Galns and Neu1) or (Ctsa and Glb1).
- 2 h2o + keratan sulfate i, degradation product 24 => n-acetyl-d-glucosamine + H+ + sulfate + keratan sulfate i, degradation product 26 in the lysosome. Beta-N-Acetylhexosaminidase A, Lysosomal, encoded by Hexa or (Hexa and LOC100756663 and LOC100756951 and LOC100766960).
- h2o + keratan sulfate i, degradation product 26 => d-galactose + keratan sulfate i, degradation product 27 in the lysosome. beta-galactosidase, lysosomal, encoded by (Ctsa and Glb1 and Galns and Neu1) or (Ctsa and Glb1).
- 2 h2o + keratan sulfate i, degradation product 27 => n-acetyl-d-glucosamine + H+ + sulfate + keratan sulfate i, degradation product 29 in the lysosome. Beta-N-Acetylhexosaminidase A, Lysosomal, encoded by Hexa or (Hexa and LOC100756663 and LOC100756951 and LOC100766960).
- h2o + keratan sulfate i, degradation product 29 => d-galactose + keratan sulfate i, degradation product 30 in the lysosome. beta-galactosidase, lysosomal, encoded by (Ctsa and Glb1 and Galns and Neu1) or (Ctsa and Glb1).
- 2 h2o + keratan sulfate i, degradation product 30 => n-acetyl-d-glucosamine + H+ + sulfate + keratan sulfate i, degradation product 32 in the lysosome. Beta-N-Acetylhexosaminidase A, Lysosomal, encoded by Hexa or (Hexa and LOC100756663 and LOC100756951 and LOC100766960).
- h2o + keratan sulfate i, degradation product 32 => d-galactose + keratan sulfate i, degradation product 33 in the lysosome. beta-galactosidase, lysosomal, encoded by (Ctsa and Glb1 and Galns and Neu1) or (Ctsa and Glb1).
- 2 h2o + keratan sulfate i, degradation product 33 => n-acetyl-d-glucosamine + H+ + sulfate + keratan sulfate i, degradation product 35 in the lysosome. Beta-N-Acetylhexosaminidase A, Lysosomal, encoded by Hexa or (Hexa and LOC100756663 and LOC100756951 and LOC100766960).
- h2o + keratan sulfate i, degradation product 35 => d-galactose + keratan sulfate i, degradation product 36 in the lysosome. beta-galactosidase, lysosomal, encoded by (Ctsa and Glb1 and Galns and Neu1) or (Ctsa and Glb1).
- 2 h2o + keratan sulfate i, degradation product 36 => n-acetyl-d-glucosamine + H+ + sulfate + keratan sulfate i, degradation product 38 in the lysosome. Beta-N-Acetylhexosaminidase A, Lysosomal, encoded by Hexa or (Hexa and LOC100756663 and LOC100756951 and LOC100766960).
- h2o + keratan sulfate i, degradation product 38 => d-galactose + keratan sulfate i, degradation product 39 in the lysosome. beta-galactosidase, lysosomal, encoded by (Ctsa and Glb1 and Galns and Neu1) or (Ctsa and Glb1).
- h2o + keratan sulfate i, degradation product 39 => n-acetyl-d-glucosamine + keratan sulfate i, degradation product 40 in the lysosome. beta-N-acetylhexosaminidase, lysosomal, encoded by (Hexa and (LOC100756663 or LOC100756951 or LOC100766960)) or Hexa or LOC100756663 or LOC100756951 or LOC100766960.
- h2o + keratan sulfate i, degradation product 40 => d-galactose + keratan sulfate i, degradation product 41 in the lysosome. beta-galactosidase, lysosomal, encoded by (Ctsa and Glb1 and Galns and Neu1) or (Ctsa and Glb1).
- h2o + keratan sulfate i, degradation product 41 => n-acetyl-d-glucosamine + (alpha-d-mannosyl)2-beta-d-mannosyl-n-acetylglucosamine in the lysosome. beta-N-acetylhexosaminidase, lysosomal, encoded by (Hexa and (LOC100756663 or LOC100756951 or LOC100766960)) or Hexa or LOC100756663 or LOC100756951 or LOC100766960.
- h2o + keratan sulfate ii (core 2-linked), degradation product 1 <=> H+ + sulfate + keratan sulfate ii (core 2-linked), degradation product 2 in the lysosome. galactose-6-sulfate sulfatase, lysosomal, encoded by Ctsa and Glb1 and Galns and Neu1.
- 2 h2o + keratan sulfate ii (core 2-linked), degradation product 2 => 2 d-galactose + keratan sulfate ii (core 2-linked), degradation product 3 in the lysosome. beta-galactosidase, lysosomal, encoded by (Ctsa and Glb1 and Galns and Neu1) or (Ctsa and Glb1).
- 2 h2o + keratan sulfate ii (core 2-linked), degradation product 3 => n-acetyl-d-glucosamine + H+ + sulfate + keratan sulfate ii (core 2-linked), degradation product 5 in the lysosome. Beta-N-Acetylhexosaminidase A, Lysosomal, encoded by Hexa or (Hexa and LOC100756663 and LOC100756951 and LOC100766960).
- h2o + keratan sulfate ii (core 2-linked), degradation product 5 => d-galactose + keratan sulfate ii (core 2-linked), degradation product 6 in the lysosome. beta-galactosidase, lysosomal, encoded by (Ctsa and Glb1 and Galns and Neu1) or (Ctsa and Glb1).
- 2 h2o + keratan sulfate ii (core 2-linked), degradation product 6 => n-acetyl-d-glucosamine + H+ + sulfate + keratan sulfate ii (core 2-linked), degradation product 8 in the lysosome. Beta-N-Acetylhexosaminidase A, Lysosomal, encoded by Hexa or (Hexa and LOC100756663 and LOC100756951 and LOC100766960).
- h2o + keratan sulfate ii (core 2-linked), degradation product 8 => d-galactose + keratan sulfate ii (core 2-linked), degradation product 9 in the lysosome. beta-galactosidase, lysosomal, encoded by (Ctsa and Glb1 and Galns and Neu1) or (Ctsa and Glb1).
- h2o + keratan sulfate ii (core 2-linked), degradation product 9 => n-acetyl-d-glucosamine + f1alpha in the lysosome. beta-N-acetylhexosaminidase, lysosomal, encoded by (Hexa and (LOC100756663 or LOC100756951 or LOC100766960)) or Hexa or LOC100756663 or LOC100756951 or LOC100766960.
- h2o + f1alpha => d-galactose + core6 g in the lysosome. beta-galactosidase, lysosomal, encoded by (Ctsa and Glb1 and Galns and Neu1) or (Ctsa and Glb1).
- h2o + core6 g => n-acetyl-d-glucosamine + tn antigen g in the lysosome. N-acetylglucosaminidase, lysosomal, no gene assigned.
- H+ + tn antigen g + udp c9h11n2o12p2 => protein-linked serine residue (glycosaminoglycan attachment site) + udp-n-acetyl-d-galactosamine in the lysosome. Alpha-N-Acetylgalactosaminidase, encoded by Naga.
- H+ + tn antigen g + udp c9h11n2o12p2 => udp-n-acetyl-d-galactosamine + protein-linked serine or threonine residue (o-glycosylation site) in the lysosome. N-acetylgalactosaminidase, alpha-, encoded by Naga.
- h2o + keratan sulfate ii (core 2-linked), degradation product 3 <=> H+ + sulfate + keratan sulfate ii (core 2-linked), degradation product 4 in the lysosome. N-acetylglucosamine-6-sulfatase, lysosomal, encoded by Gns.
- h2o + keratan sulfate ii (core 2-linked), degradation product 4 => n-acetyl-d-glucosamine + keratan sulfate ii (core 2-linked), degradation product 5 in the lysosome. beta-N-acetylhexosaminidase, lysosomal, encoded by (Hexa and (LOC100756663 or LOC100756951 or LOC100766960)) or Hexa or LOC100756663 or LOC100756951 or LOC100766960.
- h2o + keratan sulfate ii (core 2-linked), degradation product 6 <=> H+ + sulfate + keratan sulfate ii (core 2-linked), degradation product 7 in the lysosome. N-acetylglucosamine-6-sulfatase, lysosomal, encoded by Gns.
- h2o + keratan sulfate ii (core 2-linked), degradation product 7 => n-acetyl-d-glucosamine + keratan sulfate ii (core 2-linked), degradation product 8 in the lysosome. beta-N-acetylhexosaminidase, lysosomal, encoded by (Hexa and (LOC100756663 or LOC100756951 or LOC100766960)) or Hexa or LOC100756663 or LOC100756951 or LOC100766960.
- h2o + keratan sulfate ii (core 4-linked), degradation product 1 <=> H+ + sulfate + keratan sulfate ii (core 4-linked), degradation product 2 in the lysosome. galactose-6-sulfate sulfatase, lysosomal, encoded by Ctsa and Glb1 and Galns and Neu1.
- 2 h2o + keratan sulfate ii (core 4-linked), degradation product 2 => 2 d-galactose + keratan sulfate ii (core 4-linked), degradation product 3 in the lysosome. beta-galactosidase, lysosomal, encoded by (Ctsa and Glb1 and Galns and Neu1) or (Ctsa and Glb1).
- 3 h2o + keratan sulfate ii (core 4-linked), degradation product 3 => 2 n-acetyl-d-glucosamine + H+ + sulfate + keratan sulfate ii (core 2-linked), degradation product 5 in the lysosome. Beta-N-Acetylhexosaminidase A, Lysosomal, encoded by Hexa or (Hexa and LOC100756663 and LOC100756951 and LOC100766960).
- h2o + keratan sulfate ii (core 4-linked), degradation product 3 <=> H+ + sulfate + keratan sulfate ii (core 4-linked), degradation product 4 in the lysosome. N-acetylglucosamine-6-sulfatase, lysosomal, encoded by Gns.
- 2 h2o + keratan sulfate ii (core 4-linked), degradation product 4 => 2 n-acetyl-d-glucosamine + keratan sulfate ii (core 2-linked), degradation product 5 in the lysosome. beta-N-acetylhexosaminidase, lysosomal, encoded by (Hexa and (LOC100756663 or LOC100756951 or LOC100766960)) or Hexa or LOC100756663 or LOC100756951 or LOC100766960.
- h2o + keratan sulfate i, degradation product 36 => H+ + sulfate + keratan sulfate i, degradation product 37 in the lysosome. N-acetylglucosamine-6-sulfatase, lysosomal, encoded by Gns.
- h2o + keratan sulfate i, degradation product 37 => n-acetyl-d-glucosamine + keratan sulfate i, degradation product 38 in the lysosome. beta-N-acetylhexosaminidase, lysosomal, encoded by (Hexa and (LOC100756663 or LOC100756951 or LOC100766960)) or Hexa or LOC100756663 or LOC100756951 or LOC100766960.
- h2o + keratan sulfate i, degradation product 33 => H+ + sulfate + keratan sulfate i, degradation product 34 in the lysosome. N-acetylglucosamine-6-sulfatase, lysosomal, encoded by Gns.
- h2o + keratan sulfate i, degradation product 34 => n-acetyl-d-glucosamine + keratan sulfate i, degradation product 35 in the lysosome. beta-N-acetylhexosaminidase, lysosomal, encoded by (Hexa and (LOC100756663 or LOC100756951 or LOC100766960)) or Hexa or LOC100756663 or LOC100756951 or LOC100766960.
- h2o + keratan sulfate i, degradation product 30 => H+ + sulfate + keratan sulfate i, degradation product 31 in the lysosome. N-acetylglucosamine-6-sulfatase, lysosomal, encoded by Gns.
- h2o + keratan sulfate i, degradation product 31 => n-acetyl-d-glucosamine + keratan sulfate i, degradation product 32 in the lysosome. beta-N-acetylhexosaminidase, lysosomal, encoded by (Hexa and (LOC100756663 or LOC100756951 or LOC100766960)) or Hexa or LOC100756663 or LOC100756951 or LOC100766960.
- h2o + keratan sulfate i, degradation product 27 => H+ + sulfate + keratan sulfate i, degradation product 28 in the lysosome. N-acetylglucosamine-6-sulfatase, lysosomal, encoded by Gns.
- h2o + keratan sulfate i, degradation product 28 => n-acetyl-d-glucosamine + keratan sulfate i, degradation product 29 in the lysosome. beta-N-acetylhexosaminidase, lysosomal, encoded by (Hexa and (LOC100756663 or LOC100756951 or LOC100766960)) or Hexa or LOC100756663 or LOC100756951 or LOC100766960.
- h2o + keratan sulfate i, degradation product 24 => H+ + sulfate + keratan sulfate i, degradation product 25 in the lysosome. N-acetylglucosamine-6-sulfatase, lysosomal, encoded by Gns.
- h2o + keratan sulfate i, degradation product 25 => n-acetyl-d-glucosamine + keratan sulfate i, degradation product 26 in the lysosome. beta-N-acetylhexosaminidase, lysosomal, encoded by (Hexa and (LOC100756663 or LOC100756951 or LOC100766960)) or Hexa or LOC100756663 or LOC100756951 or LOC100766960.
- h2o + keratan sulfate i, degradation product 21 => H+ + sulfate + keratan sulfate i, degradation product 22 in the lysosome. N-acetylglucosamine-6-sulfatase, lysosomal, encoded by Gns.
- h2o + keratan sulfate i, degradation product 22 => n-acetyl-d-glucosamine + keratan sulfate i, degradation product 23 in the lysosome. beta-N-acetylhexosaminidase, lysosomal, encoded by (Hexa and (LOC100756663 or LOC100756951 or LOC100766960)) or Hexa or LOC100756663 or LOC100756951 or LOC100766960.
- h2o + keratan sulfate i, degradation product 18 => H+ + sulfate + keratan sulfate i, degradation product 19 in the lysosome. N-acetylglucosamine-6-sulfatase, lysosomal, encoded by Gns.
- h2o + keratan sulfate i, degradation product 19 => n-acetyl-d-glucosamine + keratan sulfate i, degradation product 20 in the lysosome. beta-N-acetylhexosaminidase, lysosomal, encoded by (Hexa and (LOC100756663 or LOC100756951 or LOC100766960)) or Hexa or LOC100756663 or LOC100756951 or LOC100766960.
- h2o + keratan sulfate i, degradation product 15 => H+ + sulfate + keratan sulfate i, degradation product 16 in the lysosome. N-acetylglucosamine-6-sulfatase, lysosomal, encoded by Gns.
- h2o + keratan sulfate i, degradation product 16 => n-acetyl-d-glucosamine + keratan sulfate i, degradation product 17 in the lysosome. beta-N-acetylhexosaminidase, lysosomal, encoded by (Hexa and (LOC100756663 or LOC100756951 or LOC100766960)) or Hexa or LOC100756663 or LOC100756951 or LOC100766960.
- h2o + keratan sulfate i, degradation product 12 => H+ + sulfate + keratan sulfate i, degradation product 13 in the lysosome. N-acetylglucosamine-6-sulfatase, lysosomal, encoded by Gns.
- h2o + keratan sulfate i, degradation product 13 => n-acetyl-d-glucosamine + keratan sulfate i, degradation product 14 in the lysosome. beta-N-acetylhexosaminidase, lysosomal, encoded by (Hexa and (LOC100756663 or LOC100756951 or LOC100766960)) or Hexa or LOC100756663 or LOC100756951 or LOC100766960.
- h2o + keratan sulfate i, degradation product 9 => H+ + sulfate + keratan sulfate i, degradation product 10 in the lysosome. N-acetylglucosamine-6-sulfatase, lysosomal, encoded by Gns.
- h2o + keratan sulfate i, degradation product 10 => n-acetyl-d-glucosamine + keratan sulfate i, degradation product 11 in the lysosome. beta-N-acetylhexosaminidase, lysosomal, encoded by (Hexa and (LOC100756663 or LOC100756951 or LOC100766960)) or Hexa or LOC100756663 or LOC100756951 or LOC100766960.
- h2o + keratan sulfate i, degradation product 6 => H+ + sulfate + keratan sulfate i, degradation product 7 in the lysosome. N-acetylglucosamine-6-sulfatase, lysosomal, encoded by Gns.
- 2 h2o + keratan sulfate i, degradation product 7 => 2 n-acetyl-d-glucosamine + keratan sulfate i, degradation product 8 in the lysosome. beta-N-acetylhexosaminidase, lysosomal, encoded by (Hexa and (LOC100756663 or LOC100756951 or LOC100766960)) or Hexa or LOC100756663 or LOC100756951 or LOC100766960.
- h2o + keratan sulfate ii (core 2-linked) => n-acetylneuraminate + keratan sulfate ii (core 2-linked), degradation product 1 in the lysosome. sialidase, lysosomal, encoded by Ctsa and Glb1 and Galns and Neu1.
- h2o + keratan sulfate ii (core 4-linked) => n-acetylneuraminate + keratan sulfate ii (core 4-linked), degradation product 1 in the lysosome. sialidase, lysosomal, encoded by Ctsa and Glb1 and Galns and Neu1.